One subsystem of AGORA 1.03 Bacillus thermoamylovorans, a genome-scale metabolic model of Bacillus thermoamylovorans: 24 reactions and 15 genes.

- 2 ATP + L-glutamine + H2O + Bicarbonate -> 2 ADP + Carbamoyl phosphate + L-glutamate(1-) + 2 H+ + phosphate in the cytosol. Carbamoyl-Phosphate Synthase (Glutamine-Hydrolysing) (EC 6.3.5.5), encoded by g.239847.CDS.3200.
- L-aspartate(1-) + Carbamoyl phosphate -> N-Carbamoyl-L-aspartate + H+ + phosphate in the cytosol. aspartate carbamoyltransferase (EC 2.1.3.2), encoded by g.239847.CDS.1129.
- (S)-dihydroorotate + H2O <-> N-Carbamoyl-L-aspartate + H+ in the cytosol. Dihydroorotase (EC 3.5.2.3), encoded by g.239847.CDS.1753.
- ATP + L-glutamine + H2O + UTP -> ADP + CTP + L-glutamate(1-) + 2 H+ + phosphate in the cytosol. CTP Synthase (Glutamine) (EC 6.3.4.2), encoded by g.239847.CDS.3200 or g.239847.CDS.888.
- (S)-dihydroorotate + Ubiquinone-8 -> Orotate + Ubiquinol-8 in the cytosol. dihydoorotic acid dehydrogenase (quinone8), encoded by g.239847.CDS.1355 and g.239847.CDS.1723.
- Orotate + 5-Phospho-alpha-D-ribose 1-diphosphate -> Orotidine 5-phosphate + Diphosphate in the cytosol. Orotidine-5-phosphate pyrophosphate phosphoribosyltransferase, encoded by g.239847.CDS.1175 or g.239847.CDS.251.
- H+ + Orotidine 5-phosphate -> CO2 + UMP in the cytosol. Orotidine-5-Phosphate Decarboxylase (EC 4.1.1.23), encoded by g.239847.CDS.1489.
- (S)-dihydroorotate + Menaquinone 8 -> Menaquinol 8 + Orotate in the cytosol. dihydroorotic acid (menaquinone-8), encoded by g.239847.CDS.1355 and g.239847.CDS.1723.
- GTP + Thymidine -> dTMP + GDP + H+ in the cytosol. thymidine kinase GTPThymidine, no gene assigned.
- ATP + Uridine -> ADP + H+ + UMP in the cytosol. Uridine Kinase (ATP:Uridine) (EC 2.7.1.213, 2.7.1.48), encoded by g.239847.CDS.2053.
- Cytidine + dCTP -> CMP + dCDP + H+ in the cytosol. cytidine kinase (dCTP:Cytidine), encoded by g.239847.CDS.2053.
- Cytidine + dUTP -> CMP + dUDP + H+ in the cytosol. cytidine kinase (dUTP:Cytidine), encoded by g.239847.CDS.2053.
- Cytidine + dATP -> CMP + dADP + H+ in the cytosol. cytidine kinase (dATP:Cytidine), encoded by g.239847.CDS.2053.
- Cytidine + dGTP -> CMP + dGDP + H+ in the cytosol. cytidine kinase (dGTP:Cytidine), encoded by g.239847.CDS.2053.
- Cytidine + dTTP -> CMP + dTDP + H+ in the cytosol. cytidine kinase (dTTP:Cytidine), encoded by g.239847.CDS.2053.
- GTP + Uridine -> GDP + H+ + UMP in the cytosol. uridine kinase (GTP:Uridine) (EC 2.7.1.48), encoded by g.239847.CDS.2053.
- ITP(3-) + Uridine -> H+ + IDP(3-) + UMP in the cytosol. Urik3 (EC 2.7.1.48), encoded by g.239847.CDS.2053.
- Uridine + UTP -> H+ + UDP + UMP in the cytosol. uridine kinase (UTP:Uridine), encoded by g.239847.CDS.2053.
- dCTP + Uridine -> dCDP + H+ + UMP in the cytosol. uridine kinase (dCTP:Uridine), encoded by g.239847.CDS.2053.
- dUTP + Uridine -> dUDP + H+ + UMP in the cytosol. uridine kinase (dUTP:Uridine), encoded by g.239847.CDS.2053.
- dATP + Uridine -> dADP + H+ + UMP in the cytosol. uridine kinase (dATP:Uridine), encoded by g.239847.CDS.2053.
- dGTP + Uridine -> dGDP + H+ + UMP in the cytosol. uridine kinase (dGTP:Uridine), encoded by g.239847.CDS.2053.
- dTTP + Uridine -> dTDP + H+ + UMP in the cytosol. uridine kinase (dTTP:Uridine), encoded by g.239847.CDS.2053.
- alpha-D-Ribose 5-phosphate + uracil <-> H2O + Pseudouridine 5-phosphate in the cytosol. yUMP synthetase, encoded by (g.239847.CDS.1930 and g.239847.CDS.8) or unknown genes and g.239847.CDS.2823 and g.239847.CDS.1101 and g.239847.CDS.2952).

Genes: g.239847.CDS.1129, g.239847.CDS.3200, g.239847.CDS.888, g.239847.CDS.1355, g.239847.CDS.1723, g.239847.CDS.1753, g.239847.CDS.1489, g.239847.CDS.1175, g.239847.CDS.251, g.239847.CDS.2053, g.239847.CDS.1930, g.239847.CDS.8, g.239847.CDS.2823, g.239847.CDS.1101, g.239847.CDS.2952

Subsystem: Pyrimidine synthesis